Lreu_MM4_1A (Lactobacillus_reuteri_MM41A_GEM): Amino Acid Metabolism
Organism: Limosilactobacillus reuteri
15 reactions and 13 genes.
The model file names no subsystems; reactions are grouped by the subsystem or pathway that their identifiers have in BiGG, VMH, KEGG or MetaCyc, so a group may be only a fragment of its pathway.

1. 2 hydroxy 3 methylbutanoate dehydrogenase (2H3MBDH)
   3-Methyl-2-oxobutanoate + H+ + NADH <=> 2 hydroxy 3 methyl butanoate + NAD+  (cytosol)
   Genes: HMPREF0536_RS09535

2. 2 hydroxy 3 methylpentanoate dehydrogenase (2H3MPDH)
   (S)-3-Methyl-2-oxopentanoate + H+ + NADH <=> 2 hydroxy 3 methyl pentanoate + NAD+  (cytosol)
   Genes: HMPREF0536_RS09535

3. L 2 hydroxyisocaproate dehydrogenase (2HXICDH)
   4-Methyl-2-oxopentanoate + H+ + NADH <=> L 2 hydroxyisocaproate + NAD+  (cytosol)
   Genes: (HMPREF0536_RS09535 or (HMPREF0536_RS01140 or lp_2349_missing or lp_0350_missing)) or (HMPREF0536_RS09715 or HMPREF0536_RS07155 or HMPREF0536_RS01140)

4. acetyldiaminopimelate transaminase (ADPTA)
   2-Oxoglutarate [cytosol] + H+ [cytosol] + N6 Acetyl LL 2 6 diaminoheptanedioate [cytosol] <=> N Acetyl L 2 amino 6 oxopimelate [default] + L-Glutamate [cytosol]
   Genes: HMPREF0536_RS04825

5. aspartate transaminase (ASPTA2)
   4-Hydroxy-L-glutamate + 2-Oxoglutarate <=> D-4-Hydroxy-2-oxoglutarate + L-Glutamate  (cytosol)
   Genes: HMPREF0536_RS02005

6. aspartate transaminase (ASPTA4)
   2-Oxoglutarate + L-Cysteine <=> L-Glutamate + Mercaptopyruvate  (cytosol)
   Genes: HMPREF0536_RS02005

7. ornithine transacetylase (ORNTAC), EC 2.3.1.35
   N2-Acetyl-L-ornithine + L-Glutamate <=> N-Acetyl-L-glutamate + L Ornithine  (cytosol)
   Genes: HMPREF0536_RS01165 or HMPREF0536_RS08690

8. 2 oxobutanoyl coa phosphotransacetylation (PTAILE)
   2-Methylbutanoyl-CoA + Phosphate => 2 methylbutanoyl p + CoA  (cytosol)
   Genes: HMPREF0536_RS02295

9. 2 methylbutanoyl p acyl kinase (ACKILE)
   2 methylbutanoyl p + ADP => 2 methyl butanoic acid + ATP  (cytosol)
   Genes: LLMG_RS11480_missing or HMPREF0536_RS03130

10. 2 methylbutanoic acid transport H symport (2MBAt6)
   2 methyl butanoic acid [cytosol] + H+ [cytosol] <=> 2 methyl butanoic acid [extracellular space] + H+ [extracellular space]

11. Isovaleryl coa phosphotransacetylation (PTALEU)
   Isovaleryl-CoA + Phosphate => CoA + Isovaleryl phosphate  (cytosol)
   Genes: HMPREF0536_RS02295

12. Isovaleryl p acyl kinase (ACKLEU)
   ADP + Isovaleryl phosphate => 3 methylbutanoic acid + ATP  (cytosol)
   Genes: LLMG_RS11480_missing or HMPREF0536_RS03130

13. Isobutyryl phosphotransacetylase (PTAVAL)
   Isobutyryl-CoA + Phosphate => CoA + Isobutyryl phosphate  (cytosol)
   Genes: HMPREF0536_RS02295

14. Isobutyryl p acyl kinase (ACKVAL)
   ADP + Isobutyryl phosphate => 2 methylpropanoic acid + ATP  (cytosol)
   Genes: LLMG_RS11480_missing or HMPREF0536_RS03130

15. 2 methylpropanoic acid transport H symport (2MPAt6)
   2 methylpropanoic acid [cytosol] + H+ [cytosol] <=> 2 methylpropanoic acid [extracellular space] + H+ [extracellular space]